One subsystem of R_reduced_model_CF_ZeLa_P4_Bio145 (LewisLabUCSD/iCHO3K), a genome-scale metabolic model of an organism or community that the file does not name: 34 reactions and 42 genes.

1. dUMP mitochondrial transport
   dump c9h11n2o8p [mitochondrion] -> dump c9h11n2o8p [cytosol]

2. acetyl-CoA hydrolase
   h2o + acetyl-coa -> H+ + acetate + CoA  (cytosol)
   Genes: Acot12

3. acetone monooxygenase
   H+ + o2 + NADPH + Acetone -> h2o + NADP+ + acetol cytosol  (cytosol)
   Genes: LOC100765891

4. acetol monooxygenase
   H+ + o2 + NADPH + acetol cytosol -> 2 h2o + NADP+ + methylglyoxal  (cytosol)
   Genes: LOC100765891

5. aldose reductase (methylglyoxal), EC 1.1.1, 1.1.1.-
   H+ + NADPH + methylglyoxal -> NADP+ + acetol cytosol  (cytosol)
   Genes: LOC100751755 or Akr1b1 or Akr1a1

6. aldose reductase (acetol)
   H+ + NADPH + acetol cytosol -> NADP+ + (s)-propane-1,2-diol  (cytosol)
   Genes: LOC100751755 or Akr1b1 or Akr1a1

7. alcohol dehydrogenase (L-1,2-propanediol)
   NAD+ + (s)-propane-1,2-diol -> H+ + NADH + (s)-lactaldehyde  (cytosol)
   Genes: LOC100767633 or LOC100756617 or LOC100760081 or LOC100767061 or Adh7 or Adh5 or Adhfe1 or LOC100773005

8. alcohol dehydrogenase (L-lactaldehyde), EC 1.1.1.21, 1.1.1.6, 1.1.1.78
   NAD+ + (s)-lactaldehyde -> H+ + NADH + methylglyoxal  (cytosol)
   Genes: LOC100767633 or LOC100756617 or LOC100760081 or LOC100767061 or Adh7 or Adh5 or Adhfe1 or LOC100773005

9. Glyoxylate Reductase (NADP+)
   H+ + NADPH + methylglyoxal -> NADP+ + (r)-lactaldehyde  (cytosol)
   Genes: Grhpr

10. alcohol dehydrogenase (D-lactaldehyde)
   NAD+ + (r)-lactaldehyde -> H+ + NADH + methylglyoxal  (cytosol)
   Genes: LOC100767633 or LOC100756617 or LOC100760081 or LOC100767061 or Adh7 or Adh5 or Adhfe1 or LOC100773005

11. D-lactaldehyde dehydrogenase
   NADP+ + (r)-lactaldehyde <-> H+ + NADPH + methylglyoxal  (cytosol)
   Genes: Grhpr

12. D-Lactaldehyde:NAD+ 1-oxidoreductase, EC 1.1.1.78, 1.1.1.79
   H+ + NADH + methylglyoxal -> NAD+ + (r)-lactaldehyde  (cytosol)
   Genes: Akr1b1

13. D-Lactaldehyde:NAD+ oxidoreductase (glutathione-formylating)
   NAD+ + reduced glutathione + (r)-lactaldehyde <-> H+ + NADH + (r)-s-lactoylglutathionate(1-)  (cytosol)
   Genes: Adh5

14. hydroxyacylglutathione hydrolase, EC 3.1.2.6
   h2o + (r)-s-lactoylglutathionate(1-) -> H+ + reduced glutathione + (r)-lactate  (cytosol)
   Genes: Hagh

15. lactoylglutathione lyase, EC 4.4.1.5
   reduced glutathione + methylglyoxal -> (r)-s-lactoylglutathionate(1-)  (cytosol)
   Genes: Glo1

16. (R)-Lactate:Ferricytochrome-C 2-Oxidoreductase
   2 ferricytochrome c [mitochondrion] + (r)-lactate [cytosol] -> 2 H+ [cytosol] + pyruvate [cytosol] + 2 ferrocytochrome c [mitochondrion]
   Genes: Ldhd or LOC100755925

17. D-lactate dehydrogenase, EC 1.1.1.28
   NAD+ + (r)-lactate <-> H+ + NADH + pyruvate  (cytosol)
   Genes: Ldhd

18. lactaldehyde dehydrogenase, EC 1.2.1.23, 1.2.1.3
   h2o + NAD+ + (r)-lactaldehyde -> 2 H+ + NADH + (r)-lactate  (cytosol)
   Genes: LOC100756470 or Aldh1a3 or LOC100755596 or LOC100757658 or LOC100757371 or Aldh7a1 or Aldh9a1 or Aldh3b2 or Aldh1a2

19. Propane-1,2-diol:NAD+ 1-oxidoreductase
   H+ + NADH + (r)-lactaldehyde -> NAD+ + (r)-propane-1,2-diol  (cytosol)
   Genes: Akr1b1

20. alcohol dehydrogenase (D-1,2-propanediol), EC 1.1.1.77
   NAD+ + (r)-propane-1,2-diol -> H+ + NADH + (r)-lactaldehyde  (cytosol)
   Genes: LOC100767633 or LOC100756617 or LOC100760081 or LOC100767061 or Adh7 or Adh5 or Adhfe1 or LOC100773005

21. Propane-1,2-diol:NADP+ 1-oxidoreductase, EC 1.1.1
   H+ + NADPH + (r)-lactaldehyde -> NADP+ + (r)-propane-1,2-diol  (cytosol)
   Genes: Akr1a1 or LOC100757262 or Akr1b8 or Akr1b1

22. Propane-1, 2-Diol:NAD+ 1-Oxidoreductase
   H+ + NADPH + (s)-lactaldehyde -> NADP+ + (r)-propane-1,2-diol  (cytosol)
   Genes: Akr1b1 or Akr1b8

23. lactaldehyde dehydrogenase, EC 1.2.1.22
   h2o + NAD+ + (s)-lactaldehyde -> 2 H+ + NADH + (s)-lactate  (cytosol)
   Genes: LOC100756470 or Aldh1a3 or LOC100755596 or LOC100757658 or LOC100757371 or Aldh7a1 or Aldh9a1 or Aldh3b2 or Aldh1a2

24. L-Lactate Dehydrogenase, Cytosolic/Mitochondrial
   2 ferricytochrome c [mitochondrion] + (s)-lactate [cytosol] -> 2 H+ [cytosol] + pyruvate [cytosol] + 2 ferrocytochrome c [mitochondrion]
   Genes: LOC100755925

25. hydroxyacylglutathione hydrolase, mitochondrial, EC 3.1.2.6
   h2o + (r)-s-lactoylglutathionate(1-) -> H+ + reduced glutathione + (r)-lactate  (mitochondrion)
   Genes: Hagh

26. lactaldehyde dehydrogenase, mitochondrial
   h2o + NAD+ + (s)-lactaldehyde -> 2 H+ + NADH + (s)-lactate  (mitochondrion)
   Genes: Aldh6a1 or Aldh5a1 or Aldh4a1 or Aldh18a1 or Aldh2 or Aldh1b1

27. L-lactate dehydrogenase, EC 1.1.1.27
   NAD+ + (s)-lactate <-> pyruvate + H+ + NADH  (mitochondrion)
   Genes: Ldha and Ldhb and LOC100751672

28. pyruvate carboxylase, EC 6.4.1.1
   pyruvate + atp c10h12n5o13p3 + bicarbonate -> H+ + oxaloacetate + adp c10h12n5o10p2 + phosphate  (mitochondrion)
   Genes: Pc

29. malic enzyme (NAD), mitochondrial, EC 1.1.1.38, 1.1.1.39
   NAD+ + (s)-malate(2-) -> pyruvate + NADH + co2  (mitochondrion)
   Genes: Me2

30. malic enzyme (NADP), EC 1.1.1.40
   NADP+ + (s)-malate(2-) -> co2 + NADPH + pyruvate  (cytosol)
   Genes: Me1

31. malic enzyme (NADP), mitochondrial, EC 1.1.1.40
   NADP+ + (s)-malate(2-) -> pyruvate + co2 + NADPH  (mitochondrion)
   Genes: Me3 or Me2

32. methylglyoxal synthase, EC 4.2.3.3
   dihydroxyacetone phosphate -> phosphate + methylglyoxal  (cytosol)

33. methyglyoxylate synthase 2 (from g3p)
   glyceraldehyde 3-phosphate -> phosphate + methylglyoxal  (cytosol)

34. Acetyl-CoA hydrolase Pyruvate metabolism EC:3.1.2.1
   h2o + acetyl-coa -> CoA + H+ + acetate  (mitochondrion)
   Genes: Acot12

Genes: Acot12, LOC100765891, LOC100767633, LOC100756617, LOC100760081, LOC100767061, Adh7, Adh5, Adhfe1, LOC100773005, LOC100751755, Akr1b1, Akr1a1, Hagh, Akr1b8, Ldhd, LOC100755925, Grhpr, LOC100756470, Aldh1a3, LOC100755596, LOC100757658, LOC100757371, Aldh7a1, Aldh9a1, Aldh3b2, Aldh1a2, Aldh6a1, Aldh5a1, Aldh4a1, Aldh18a1, Aldh2, Aldh1b1, Ldha, Ldhb, LOC100751672, Glo1, Me2, Me1, Me3, Pc, LOC100757262

Subsystem: PYRUVATE METABOLISM